Pathway: Biosynthesis of nucleotide sugars - Paenibacillus albicereus
KEGG pathway palr01250
Organism: Paenibacillus albicereus (Prokaryotes > Bacteria > Bacilli > Paenibacillus)
The steps and any description are KEGG's general ones. This genome's genes are matched to them by orthology.
Class: Pathway map

UDP-MurNAc biosynthesis, Fru-6P => UDP-MurNAc (module M00995, complete in this genome)
1. D-Fructose 6-phosphate => D-Glucosamine 6-phosphate. L-Glutamine + D-Fructose 6-phosphate <=> L-Glutamate + D-Glucosamine 6-phosphate (R00768, EC 2.6.1.16). Catalysed by glutamine---fructose-6-phosphate transaminase (isomerizing): glmS (HGI30_03385).
2. D-Glucosamine 6-phosphate => alpha-D-Glucosamine 1-phosphate. alpha-D-Glucosamine 1-phosphate <=> D-Glucosamine 6-phosphate (R02060, EC 5.4.2.10). Catalysed by phosphoglucosamine mutase: HGI30_03375.
3. alpha-D-Glucosamine 1-phosphate => N-Acetyl-alpha-D-glucosamine 1-phosphate. Acetyl-CoA + alpha-D-Glucosamine 1-phosphate <=> CoA + N-Acetyl-alpha-D-glucosamine 1-phosphate (R05332, EC 2.3.1.157). Catalysed by bifunctional UDP-N-acetylglucosamine pyrophosphorylase / glucosamine-1-phosphate N-acetyltransferase: glmU (HGI30_00190).
4. N-Acetyl-alpha-D-glucosamine 1-phosphate => UDP-N-acetyl-alpha-D-glucosamine. UTP + N-Acetyl-alpha-D-glucosamine 1-phosphate <=> Diphosphate + UDP-N-acetyl-alpha-D-glucosamine (R00416, EC 2.7.7.23). Catalysed by bifunctional UDP-N-acetylglucosamine pyrophosphorylase / glucosamine-1-phosphate N-acetyltransferase: glmU.
5. UDP-N-acetyl-alpha-D-glucosamine => UDP-N-acetyl-3-(1-carboxyvinyl)-D-glucosamine. Phosphoenolpyruvate + UDP-N-acetyl-alpha-D-glucosamine <=> UDP-N-acetyl-3-(1-carboxyvinyl)-D-glucosamine + Orthophosphate (R00660, EC 2.5.1.7). Catalysed by UDP-N-acetylglucosamine 1-carboxyvinyltransferase: HGI30_01230, murA (HGI30_13625), murA (HGI30_21325).
6. UDP-N-acetyl-3-(1-carboxyvinyl)-D-glucosamine => UDP-N-acetylmuramate. UDP-N-acetylmuramate + NAD+ <=> UDP-N-acetyl-3-(1-carboxyvinyl)-D-glucosamine + NADH + H+ (R03191, EC 1.3.1.98). Catalysed by UDP-N-acetylmuramate dehydrogenase: murB (HGI30_13630). Alternatively: UDP-N-acetylmuramate + NADP+ <=> UDP-N-acetyl-3-(1-carboxyvinyl)-D-glucosamine + NADPH + H+ (R03192, EC 1.3.1.98). Catalysed by UDP-N-acetylmuramate dehydrogenase: murB.

dTDP-L-Rha biosynthesis, Glc-1P => dTDP-L-Rha (module M00793, complete in this genome)
1. D-Glucose 1-phosphate => dTDP-glucose. dTTP + D-Glucose 1-phosphate <=> Diphosphate + dTDP-glucose (R02328, EC 2.7.7.24). Catalysed by glucose-1-phosphate thymidylyltransferase: HGI30_05840, HGI30_07475, HGI30_21640.
2. dTDP-glucose => dTDP-4-oxo-6-deoxy-D-glucose. dTDP-glucose <=> dTDP-4-oxo-6-deoxy-D-glucose + H2O (R06513, EC 4.2.1.46). Catalysed by dTDP-glucose 4,6-dehydratase: rfbB (HGI30_05850), rfbB (HGI30_21630).
3. dTDP-4-oxo-6-deoxy-D-glucose <=> dTDP-4-dehydro-beta-L-rhamnose (R06514, EC 5.1.3.13). Catalysed by dTDP-4-dehydrorhamnose 3,5-epimerase: rfbC (HGI30_05845), rfbC (HGI30_21635).
4. dTDP-4-dehydro-beta-L-rhamnose => dTDP-L-rhamnose. dTDP-L-rhamnose + NADP+ <=> dTDP-4-dehydro-beta-L-rhamnose + NADPH + H+ (R02777, EC 1.1.1.133). Catalysed by dTDP-4-dehydrorhamnose reductase: rfbD (HGI30_05855), HGI30_07515, rfbD (HGI30_21625).

UDP-Glc biosynthesis, Glc => UDP-Glc (module M00549, complete in this genome)
1. alpha-D-Glucose => alpha-D-Glucose 6-phosphate. ATP + alpha-D-Glucose <=> ADP + alpha-D-Glucose 6-phosphate (R01786, EC 2.7.1.2). Catalysed by glucokinase: HGI30_01425, HGI30_03940, HGI30_19575.
2. alpha-D-Glucose 6-phosphate => D-Glucose 1-phosphate. D-Glucose 1-phosphate <=> alpha-D-Glucose 6-phosphate (R00959, EC 5.4.2.2). Catalysed by phosphoglucomutase: HGI30_21250.
3. D-Glucose 1-phosphate => UDP-glucose. UTP + D-Glucose 1-phosphate <=> Diphosphate + UDP-glucose (R00289, EC 2.7.7.9). Catalysed by UTP--glucose-1-phosphate uridylyltransferase: galU (HGI30_05810), galU (HGI30_18375), galU (HGI30_20480).

UDP-Gal biosynthesis, Gal => UDP-Gal (module M00554, complete in this genome)
1. alpha-D-Galactose => alpha-D-Galactose 1-phosphate. ATP + alpha-D-Galactose <=> ADP + alpha-D-Galactose 1-phosphate (R01092, EC 2.7.1.6). Catalysed by galactokinase: HGI30_18620.
2. alpha-D-Galactose 1-phosphate => UDP-alpha-D-galactose. UDP-glucose + alpha-D-Galactose 1-phosphate <=> D-Glucose 1-phosphate + UDP-alpha-D-galactose (R00955, EC 2.7.7.12). Catalysed by UDPglucose--hexose-1-phosphate uridylyltransferase: HGI30_18610.

GDP-L-Fuc biosynthesis, GDP-Man => GDP-L-Fuc (module M01016, complete in this genome)
1. GDP-mannose => GDP-4-dehydro-6-deoxy-D-mannose. GDP-mannose <=> GDP-4-dehydro-6-deoxy-D-mannose + H2O (R00888, EC 4.2.1.47). Catalysed by GDPmannose 4,6-dehydratase: gmd (HGI30_18345).
2. GDP-4-dehydro-6-deoxy-D-mannose => GDP-L-fucose. GDP-L-fucose + NADP+ <=> GDP-4-dehydro-6-deoxy-D-mannose + NADPH + H+ (R05692, EC 1.1.1.271). Catalysed by GDP-L-fucose synthase: HGI30_18350.

GDP-DDmanHep biosynthesis, sedoheptulose-7P => GDP-DDmanHep (module M01028, partly present)
1. Sedoheptulose 7-phosphate <=> D-glycero-alpha-D-manno-Heptose 7-phosphate (R09769, EC 5.3.1.28). Catalysed by D-sedoheptulose 7-phosphate isomerase: HGI30_17905.
2. D-glycero-alpha-D-manno-Heptose 7-phosphate => D-glycero-alpha-D-manno-Heptose 1,7-bisphosphate. D-glycero-alpha-D-manno-Heptose 7-phosphate + ATP <=> D-glycero-alpha-D-manno-Heptose 1,7-bisphosphate + ADP (R09770, EC 2.7.1.168). Catalysed by D-glycero-alpha-D-manno-heptose-7-phosphate kinase: HGI30_17915.
3. D-glycero-alpha-D-manno-Heptose 1,7-bisphosphate => D-glycero-alpha-D-manno-Heptose 1-phosphate. D-glycero-alpha-D-manno-Heptose 1,7-bisphosphate + H2O <=> D-glycero-alpha-D-manno-Heptose 1-phosphate + Orthophosphate (R09771, EC 3.1.3.83). Catalysed by D-glycero-D-manno-heptose 1,7-bisphosphate phosphatase: HGI30_17910.
4. D-glycero-alpha-D-manno-Heptose 1-phosphate => GDP-D-glycero-alpha-D-manno-heptose. Reaction R09772. No gene is listed for this step.

GDP-D-Rha4N biosynthesis, Fru-6P => GDP-D-Rha4N (module M01006, partly present)
1. D-Fructose 6-phosphate <=> D-Mannose 6-phosphate. D-Mannose 6-phosphate <=> D-Fructose 6-phosphate (R00772, EC 5.3.1.8). Catalysed by mannose-6-phosphate isomerase: HGI30_06845; mannose-1-phosphate guanylyltransferase / mannose-6-phosphate isomerase: HGI30_01600, HGI30_18315, HGI30_22300.
2. D-Mannose 6-phosphate => D-Mannose 1-phosphate. Reaction R01818. No gene is listed for this step.
3. D-Mannose 1-phosphate => GDP-mannose. GTP + D-Mannose 1-phosphate <=> Diphosphate + GDP-mannose (R00885, EC 2.7.7.13). Catalysed by mannose-1-phosphate guanylyltransferase / mannose-6-phosphate isomerase: HGI30_01600, HGI30_18315, HGI30_22300.
4. GDP-mannose => GDP-4-dehydro-6-deoxy-D-mannose. Reaction R00888 (gmd), as in step 1 of module M01016.
5. GDP-4-dehydro-6-deoxy-D-mannose => GDP-4-amino-4,6-dideoxy-alpha-D-mannose. Reaction R10460. No gene is listed for this step.

Further reactions
* UDP-N-acetyl-alpha-D-glucosamine => UDP-2-acetamido-2,6-dideoxy-beta-L-arabino-hexos-4-ulose. UDP-N-acetyl-alpha-D-glucosamine <=> UDP-2-acetamido-2,6-dideoxy-beta-L-arabino-hexos-4-ulose + H2O (R09697, EC 4.2.1.115). Catalysed by UDP-N-acetylglucosamine 4,6-dehydratase: HGI30_07510.
* Sedoheptulose 7-phosphate <=> D-glycero-beta-D-manno-Heptose 7-phosphate (R05645, EC 5.3.1.28). Catalysed by D-sedoheptulose 7-phosphate isomerase: HGI30_17905.
* D-glycero-beta-D-manno-Heptose 1,7-bisphosphate => D-glycero-beta-D-manno-Heptose 1-phosphate. D-glycero-beta-D-manno-Heptose 1,7-bisphosphate + H2O <=> D-glycero-beta-D-manno-Heptose 1-phosphate + Orthophosphate (R05647, EC 3.1.3.82). Catalysed by D-glycero-D-manno-heptose 1,7-bisphosphate phosphatase: HGI30_17910.
* UDP-N-acetyl-alpha-D-glucosamine => UDP-N-acetyl-2-amino-2-deoxy-D-glucuronate. UDP-N-acetyl-alpha-D-glucosamine + 2 NAD+ + H2O <=> UDP-N-acetyl-2-amino-2-deoxy-D-glucuronate + 2 NADH + 2 H+ (R00421, EC 1.1.1.136). Catalysed by UDP-N-acetyl-D-glucosamine dehydrogenase: HGI30_05275.
* 1,6-Anhydro-N-acetyl-beta-muramate => N-Acetylmuramic acid 6-phosphate. ATP + 1,6-Anhydro-N-acetyl-beta-muramate + H2O <=> ADP + N-Acetylmuramic acid 6-phosphate (R12755, EC 2.7.1.170). Catalysed by anhydro-N-acetylmuramic acid kinase: HGI30_00995.
* UDP-glucose => UDP-glucuronate. UDP-glucose + H2O + 2 NAD+ <=> UDP-glucuronate + 2 NADH + 2 H+ (R00286, EC 1.1.1.22). Catalysed by UDPglucose 6-dehydrogenase: HGI30_18305.
* UDP-N-acetyl-alpha-D-glucosamine <=> UDP-N-acetyl-D-mannosamine (R00420, EC 5.1.3.14). Catalysed by UDP-N-acetylglucosamine 2-epimerase (non-hydrolysing): wecB (HGI30_07505), wecB (HGI30_21410).
* UDP-glucose <=> UDP-alpha-D-galactose (R00291, EC 5.1.3.2). Catalysed by UDP-glucose 4-epimerase: galE (HGI30_18615).
* D-Glucose 1-phosphate => ADP-glucose. ATP + D-Glucose 1-phosphate <=> Diphosphate + ADP-glucose (R00948, EC 2.7.7.27). Catalysed by glucose-1-phosphate adenylyltransferase: HGI30_06135, HGI30_09440, glgD (HGI30_09445).
* alpha-D-Glucose 6-phosphate <=> D-Fructose 6-phosphate (R13199, EC 5.3.1.9). Catalysed by glucose-6-phosphate isomerase: HGI30_06770.
* D-Fructose => D-Fructose 6-phosphate. ATP + D-Fructose <=> ADP + D-Fructose 6-phosphate (R00760, EC 2.7.1.4). Catalysed by fructokinase: HGI30_04765.

Modules complete in this genome
* UDP-Glc biosynthesis, Glc => UDP-Glc (M00549)
* UDP-Gal biosynthesis, Gal => UDP-Gal (M00554)
* dTDP-L-Rha biosynthesis, Glc-1P => dTDP-L-Rha (M00793)
* UDP-GlcNAc biosynthesis, prokaryotes, Fru-6P => UDP-GlcNAc (M00909)
* UDP-MurNAc biosynthesis, Fru-6P => UDP-MurNAc (M00995)
* GDP-L-Fuc biosynthesis, GDP-Man => GDP-L-Fuc (M01016)
